Model Exported from COBRA Toolbox (hongzhonglu/yeast_GEM_multi_omics_analysis): Transport [c, er]
Organism: Saccharomyces cerevisiae S288C
27 reactions and 3 genes.

- 1D-myo-inositol 1-phosphate (s_0127) <=> 1D-myo-inositol 1-phosphate (s_0126) in the cytoplasm. 1D-myo-inositol 1-phosphate transport, no gene assigned.
- ADP (s_0394) <=> ADP (s_0395) in the cytoplasm. ADP transport, no gene assigned.
- ATP (s_0434) <=> ATP (s_0435) in the cytoplasm. ATP transport, no gene assigned.
- CO2 (s_0456) <=> CO2 (s_0457) in the cytoplasm. CO2 transport, no gene assigned.
- CoA (s_0529) <=> CoA (s_0530) in the cytoplasm. coenzyme A transport, no gene assigned.
- dolichyl phosphate (s_0645) <=> dolichyl phosphate (s_0646) in the cytoplasm. dolichol phosphate transport, no gene assigned.
- ergosta-5,7,22,24(28)-tetraen-3beta-ol (s_0662) <=> ergosta-5,7,22,24(28)-tetraen-3beta-ol (s_0663) in the cytoplasm. ergosta-5,6,22,24,(28)-tetraen-3beta-ol transport, no gene assigned.
- ergosterol (s_0667) <=> ergosterol (s_0666) in the cytoplasm. ergosterol transport, no gene assigned.
- H+ (s_0794) <=> H+ (s_0795) in the cytoplasm. H+ diffusion, no gene assigned.
- hexacosanoyl-CoA (s_0816) <=> hexacosanoyl-CoA (s_0817) in the cytoplasm. hexacosanoyl-CoA transport, no gene assigned.
- mannan (s_1107) <=> mannan (s_1108) in the cytoplasm. mannan transport, no gene assigned.
- NADP(+) (s_1207) <=> NADP(+) (s_1208) in the cytoplasm. NADP(+) transport, no gene assigned.
- NADPH (s_1212) <=> NADPH (s_1213) in the cytoplasm. NADPH transport, no gene assigned.
- oxygen (s_1275) <=> oxygen (s_1276) in the cytoplasm. O2 transport, no gene assigned.
- palmitoyl-CoA (s_1302) <=> palmitoyl-CoA (s_1303) in the cytoplasm. palmitoyl-CoA transport, no gene assigned.
- squalene (s_1447) <=> squalene (s_1448) in the cytoplasm. squalene transport, no gene assigned.
- (S)-2,3-epoxysqualene (s_0038) <=> (S)-2,3-epoxysqualene (s_0037) in the cytoplasm. squalene-2,3-epoxide transport, no gene assigned.
- tetracosanoyl-CoA (s_1479) <=> tetracosanoyl-CoA (s_1480) in the cytoplasm. tetracosanoyl-CoA transport, no gene assigned.
- H2O (s_0803) <=> H2O (s_0804) in the cytoplasm. water diffusion, encoded by AQY2 or AQY1.
- long-chain base backbone (s_3726) => long-chain base backbone (s_3727) in the cytoplasm. long-chain base transport, no gene assigned. pseudo-reaction part of the SLIMEr formalism (PR #112); units in mg/gDWh
- long-chain base phosphate backbone (s_3728) => long-chain base phosphate backbone (s_3729) in the cytoplasm. long-chain base phosphate transport, no gene assigned. pseudo-reaction part of the SLIMEr formalism (PR #112); units in mg/gDWh
- ATP + H2O + Mn(2+) <=> ADP + H+ + phosphate + Mn(2+) in the cytoplasm. Manganese-transporting ATPase 1 (EC 3.6.3.-), encoded by SPF1. added after new annotation (PR #142)
- acetate (s_0362) <=> acetate (s_0363) in the cytoplasm. acetate transport, no gene assigned.
- H+ (s_0794) + O-phosphoethanolamine (s_1239) <=> H+ (s_0795) + O-phosphoethanolamine (s_1240) in the cytoplasm. O-phosphoethanolamine transport, no gene assigned.
- UMP (s_1545) <=> UMP (s_3781) in the cytoplasm. UMP transport, no gene assigned.
- glutathione (s_0750) <=> glutathione (s_3831) in the cytoplasm. glutathione transport, no gene assigned.
- UDP-D-glucose (s_1543) <=> UDP-D-glucose (s_4015) in the cytoplasm. UDP-D-glucose transport, no gene assigned.

Genes: AQY2, AQY1, SPF1